One subsystem of KBase model GCF_000022125.1, a genome-scale metabolic model of Desulfovibrio desulfuricans ATCC 27774: 6 reactions and 3 genes.
The model file names no subsystems; reactions are grouped by the subsystem or pathway that their identifiers have in BiGG, VMH, KEGG or MetaCyc, so a group may be only a fragment of its pathway.

- NADP + 5-Methyltetrahydrofolate <=> NADPH + H+ + 5-10-Methylenetetrahydrofolate in the cytosol. 5-methyltetrahydrofolate:NADP+ oxidoreductase (EC 1.5.1.20), encoded by DDES_RS10590. KEGG R01224.
- NADP + 5-10-Methylenetetrahydrofolate <=> NADPH + 5-10-Methenyltetrahydrofolate in the cytosol. 5,10-methylenetetrahydrofolate:NADP+ oxidoreductase (EC 1.5.1.5), encoded by DDES_RS11650. KEGG R01220.
- H2O + 5-10-Methenyltetrahydrofolate <=> H+ + 10-Formyltetrahydrofolate in the cytosol. 5,10-Methenyltetrahydrofolate 5-hydrolase(decyclizing) (EC 3.5.4.9), encoded by DDES_RS06815 or DDES_RS11650. KEGG R01655.
- ATP + Formate + Tetrahydrofolate <=> ADP + Phosphate + 10-Formyltetrahydrofolate in the cytosol. Formate:tetrahydrofolate ligase (ADP-forming) (EC 6.3.4.3), encoded by DDES_RS06815. KEGG R00943.
- NAD + 5-Methyltetrahydrofolate <=> NADH + H+ + 5-10-Methylenetetrahydrofolate in the cytosol. 5-methyltetrahydrofolate:NAD+ oxidoreductase (EC 1.5.1.20), encoded by DDES_RS10590. KEGG R07168.
- NADPH + H+ + Dihydrofolate => NADP + Tetrahydrofolate in the cytosol. 5,6,7,8-Tetrahydrofolate:NADP+ oxidoreductase (EC 1.5.1.3), no gene assigned. KEGG R00939.

Subsystem: One carbon pool by folate